LF_bin_15_pep (JianfengLiu1/Biohydrogen_GEMs_iMeta): Terpenoid backbone biosynthesis
Organism: an organism or community that the file does not name
3 reactions and 2 genes.
The model file names no subsystems; reactions are grouped by the subsystem or pathway that their identifiers have in BiGG, VMH, KEGG or MetaCyc, so a group may be only a fragment of its pathway.

1. Geranylgeranyltranstransferase (GGTT), EC 2.5.1.81
   Geranylgeranyl diphosphate + Isopentenyl diphosphate → All trans Pentaprenyl diphosphate + Diphosphate  (cytosol)
   Genes: LF_bin_15_GM001873

2. Trans pentaprenyltranstransferase (PPTT), EC 2.5.1.-
   Isopentenyl diphosphate + All trans Pentaprenyl diphosphate → All trans Hexaprenyl diphosphate + Diphosphate  (cytosol)

3. MECDPDH4E
   2-C-methyl-D-erythritol 2,4-cyclodiphosphate + Reduced ferredoxin + H+ ⇌ Oxidized ferredoxin + 1-hydroxy-2-methyl-2-(E)-butenyl 4-diphosphate + H2O  (cytosol)
   Genes: LF_bin_15_GM002205

Genes: LF_bin_15_GM001873, LF_bin_15_GM002205